One subsystem of 1260918.5 (emmamglass/ProbioticsAndWomensHealth), a genome-scale metabolic model of Mycobacterium fragae: 8 reactions and 12 genes.
The model file names no subsystems; reactions are grouped by the subsystem or pathway that their identifiers have in BiGG, VMH, KEGG or MetaCyc, so a group may be only a fragment of its pathway.
The model names genes by KEGG entries, such as mxe:MYXE_21970. These are probably homologs, not this organism's own genes.

- UDP-N-acetylmuramoyl-L-alanyl-D-glutamyl-L-lysine + ATP + Ala-Ala <-> UDP-N-acetylmuramoyl-L-alanyl-D-glutamyl-L-lysyl-D-alanyl-D-alanine + ADP + Phosphate + H+ in the cytosol. Udp-N-Acetylmuramoyl-L-Alanyl-D-Glutamyl-L-Lysine:Alanyl-D-Alanine Ligase (Adp-Forming) (EC 6.3.2.10), encoded by mxe:MYXE_21970 or hmo:HM1_1592 or dsf:UWK_01734 or halk:CUU95_12670 or net:Neut_0908.
- Bactoprenyl diphosphate + H2O -> Phosphate + 2 H+ + Undecaprenylphosphate in the cytosol. Undecaprenyl-diphosphate phosphohydrolase (EC 3.6.1.27), encoded by mmi:MMAR_3116 or cari:FNU76_10650 or clj:CLJU_c32240 or cmb:CSW64_04910.
- UDPMurAc(oyl-L-Ala-D-gamma-Glu-L-Lys-D-Ala-D-Ala) + Undecaprenylphosphate <-> MurAc(oyl-L-Ala-D-gamma-Glu-L-Lys-D-Ala-D-Ala)-diphospho- undecaprenol + UMP in the cytosol. Udpmurac(Oyl-L-Ala-D-Gamma-Glu-L-Lys-D-Ala-D-Ala):Undecaprenyl-Phosphate Phospho-N-Acetylmuramoyl-Pentapeptide-Transferase (EC 2.7.8.13), encoded by mxe:MYXE_21980.
- Undecaprenylphosphate + UDP-N-acetylmuramoyl-L-alanyl-D-glutamyl-6-carboxy-L-lysyl-D-alanyl- D-alanine <-> UMP + Undecaprenyl-diphospho-N-acetylmuramoyl-L-alanyl-D-glutamyl-meso-2-6-diaminopimeloyl-D-alanyl-D-alanine in the cytosol. Udp-N-Acetylmuramoyl-L-Alanyl-Gamma-D-Glutamyl-Meso-2,6-Diaminopimeloyl-D-Alanyl-D-Alanine:Undecaprenyl-Phosphate Phospho-N-Acetylmuramoyl-Pentapeptide-Transferase (EC 2.7.8.13), encoded by mxe:MYXE_21980.
- Undecaprenyl-diphospho-N-acetylmuramoyl-L-alanyl-D-glutamyl-meso-2-6-diaminopimeloyl-D-alanyl-D-alanine + UDP-N-acetylglucosamine <-> Undecaprenyl-diphospho-N-acetylmuramoyl--N-acetylglucosamine-L-ala-D-glu-meso-2-6-diaminopimeloyl-D-ala-D-ala + UDP in the cytosol. Udp-N-Acetyl-D-Glucosamine:Undecaprenyl-Diphospho-N-Acetylmuramoyl-L-Alanyl-Gamma-D-Glutamyl-Meso-2,6-Diaminopimeloyl-D-Alanyl-D-Alanine 4-Beta-N-Acetylglucosaminlytransferase (EC 2.4.1.227), encoded by mnv:MNVI_43820 or lxy:O159_16300.
- MurAc(oyl-L-Ala-D-gamma-Glu-L-Lys-D-Ala-D-Ala)-diphospho- undecaprenol + UDP-N-acetylglucosamine <-> Undecaprenyl-diphospho-N-acetylmuramoyl-(N-acetylglucosamine)-L-alanyl-gamma-D-glutamyl-L-lysyl-D-alanyl-D-alanine + UDP in the cytosol. Udp-N-Acetyl-D-Glucosamine:N-Acetyl-Alpha-D-Muramyl(Oyl-L-Ala-Gamma-D-Glu-L-Lys-D-Ala-D-Ala)-Diphosphoundecaprenol 4-Beta-N-Acetylglucosaminlytransferase (EC 2.4.1.227), encoded by mnv:MNVI_43820 or lxy:O159_16300.
- ATP + L-Lysine + UDP-N-acetylmuramoyl-L-alanyl-D-glutamate -> UDP-N-acetylmuramoyl-L-alanyl-gamma-D-glutamyl-L-lysine + ADP + Phosphate + H+ in the cytosol. UDP-N-acetylmuramoyl-L-alanyl-D-glutamate:L-lysine ligase (EC 6.3.2.7), no gene assigned.
- ATP + Ala-Ala + UDP-N-acetylmuramoyl-L-alanyl-gamma-D-glutamyl-L-lysine -> UDPMurAc(oyl-L-Ala-D-gamma-Glu-L-Lys-D-Ala-D-Ala) + ADP + Phosphate + H+ in the cytosol. UDP-N-acetylmuramoyl-L-alanyl-D-glutamyl-L-lysine:alanyl-D-alanine (EC 6.3.2.10), no gene assigned.

Subsystem: Peptidoglycan biosynthesis